Salmonella_typhimurium_LT2_SEED_model (yw595/SEED): Pyruvate metabolism I: anaplerotic reactions, PEP
Organism: Salmonella enterica subsp. enterica serovar Typhimurium str. LT2
6 reactions and 14 genes.

reaction | equation | compartment | EC | gene rule | PMID
rxn00162: Oxaloacetate carboxy-lyase | Oxaloacetate + H+ → CO2 + Pyruvate | cytosol | 4.1.1.3 | (peg.3237 and peg.3238 and peg.3239) or (peg.55) or (peg.56) or (peg.57) or (peg.734 and peg.735) | -
rxn00148: ATP:pyruvate O2-phosphotransferase | ATP + Pyruvate ⇌ ADP + Phosphoenolpyruvate | cytosol | 2.7.1.40 | (peg.1334) or (peg.1828) | -
rxn00147: ATP:pyruvate,water phosphotransferase | H2O + ATP + Pyruvate → Phosphate + AMP + Phosphoenolpyruvate + H+ | cytosol | 2.7.9.2 | peg.1306 | -
rxn00159: (S)-Malate:NADP+ oxidoreductase(oxaloacetate-decarboxylating) | NAD + L-Malate → NADH + CO2 + Pyruvate | cytosol | 1.1.1.39 | peg.1515 | -
rxn00161: (S)-Malate:NADP+ oxidoreductase(oxaloacetate-decarboxylating) | NADP + L-Malate → NADPH + CO2 + Pyruvate | cytosol | 1.1.1.39 | peg.2388 | -
rxn00247: ATP:oxaloacetate carboxy-lyase (transphosphorylating) | ATP + Oxaloacetate + H+ → ADP + CO2 + Phosphoenolpyruvate | cytosol | 4.1.1.49 | peg.3380 | -

Genes: peg.3237, peg.3238, peg.3239, peg.55, peg.56, peg.57, peg.734, peg.735, peg.1515, peg.2388, peg.1334, peg.1828, peg.3380, peg.1306